Cardiolipin Biosynthesis CL(13:0/13:0/18:0/20:0) (SMP0225152)

Organism: Homo sapiens
Category: Metabolite Pathway / Metabolic

Reactions among these elements
1. Dihydroxyacetone phosphate + NADH => Glycerol 3-phosphate + NAD; catalyst: Glycerol-3-phosphate dehydrogenase [NAD(+)], cytoplasmic (GPD1)

Proteins
Glycerol-3-phosphate dehydrogenase [NAD(+)], cytoplasmic (GPD1, P21695); 1-Acyl-sn-glycerol-3-phosphate acyltransferase epsilon (AGPAT5, Q9NUQ2); Phosphatidate cytidylyltransferase 2 (CDS2, O95674); CDP-diacylglycerol--glycerol-3-phosphate 3-phosphatidyltransferase, mitochondrial (PGS1, Q32NB8); Phosphatidylglycerophosphatase and protein-tyrosine phosphatase 1 (PTPMT1, Q8WUK0); Cardiolipin synthase (CRLS1, Q9UJA2); Glycerol-3-phosphate acyltransferase

Genes in the diagram
GPAM

Metabolites
CDP-DG(18:0/20:0); Coenzyme A; Cytidine monophosphate; Cytidine triphosphate; Dihydroxyacetone phosphate; Glycerol 3-phosphate; Hydrogen Ion; NAD; NADH; PG(16:0/16:0); Phosphate; Pyrophosphate; Tridecanoyl-CoA; Water

Summary
Cardiolipin (CL) is an important component of the inner mitochondrial membrane where it constitutes about 20% of the total lipid composition. It is essential for the optimal function of numerous enzymes that are involved in mitochondrial energy metabolism (Wikipedia). Cardiolipin biosynthesis occurs mainly in the mitochondria, but there also exists an alternative synthesis route for CDP-diacylglycerol that takes place in the endoplasmic reticulum. This second route may supplement this pathway. All membrane-localized enzymes are coloured dark green in the image. First, dihydroxyacetone phosphate (or glycerone phosphate) from glycolysis is used by the cytosolic enzyme glycerol-3-phosphate dehydrogenase [NAD(+)] to synthesize sn-glycerol 3-phosphate. Second, the mitochondrial outer membrane enzyme glycerol-3-phosphate acyltransferase esterifies an acyl-group to the sn-1 position of sn-glycerol 3-phosphate to form 1-acyl-sn-glycerol 3-phosphate (lysophosphatidic acid or LPA). Third, the enzyme 1-acyl-sn-glycerol-3-phosphate acyltransferase converts LPA into phosphatidic acid (PA or 1,2-diacyl-sn-glycerol 3-phosphate) by esterifying an acyl-group to the sn-2 position of the glycerol backbone. PA is then transferred to the inner mitochondrial membrane to continue cardiolipin synthesis. Fourth, magnesium-dependent phosphatidate cytidylyltransferase catalyzes the conversion of PA into CDP-diacylglycerol. Fifth, CDP-diacylglycerol--glycerol-3-phosphate 3-phosphatidyltransferase synthesizes phosphatidylglycerophosphate (PGP). Sixth, phosphatidylglycerophosphatase and protein-tyrosine phosphatase dephosphorylates PGP to form phosphatidylglycerol (PG). Last, cardiolipin synthase catalyzes the synthesis of cardiolipin by transferring a phosphatidyl group from a second CDP-diacylglycerol to PG. It requires a divalent metal cation cofactor.

References
PMID 16678169, PMID 21173190, PMID 22409430, PMID 18238778, PMID 16460752, PMID 24549054, PMID 7772607, PMID 14702039, PMID 17974005